EMBL GEMs Arcobacter cryaerophilus L406: Valine, leucine, and isoleucine metabolism
Organism: Arcobacter cryaerophilus L406
15 reactions and 11 genes.
The model file names no subsystems; reactions are grouped by the subsystem or pathway that their identifiers have in BiGG, VMH, KEGG or MetaCyc, so a group may be only a fragment of its pathway.

reaction | equation | compartment | EC | gene rule | PMID
Acetolactate synthase | H+ + 2 Pyruvate => (S)-2-Acetolactate + CO2 | cytosol | 2.2.1.6 | WP_066157384.1 and WP_066223012.1 | -
Ketol-acid reductoisomerase (2,3-dihydroxy-3-methylbutanoate) | (R)-2,3-Dihydroxy-3-methylbutanoate + NADP+ <=> (S)-2-Acetolactate + H+ + NADPH | cytosol | 1.1.1.86 | WP_066221523.1 | -
Dihydroxy-acid dehydratase (2,3-dihydroxy-3-methylbutanoate) | (R)-2,3-Dihydroxy-3-methylbutanoate => 3-Methyl-2-oxobutanoate + H2O | cytosol | 4.2.1.9 | WP_066222152.1 | -
2-isopropylmalate synthase | 3-Methyl-2-oxobutanoate + Acetyl-CoA + H2O => 3-Carboxy-3-hydroxy-4-methylpentanoate + CoA + H+ | cytosol | 2.3.3.13 | WP_066219400.1 or WP_066221862.1 | -
2-isopropylmalate hydratase | 2-Isopropylmaleate + H2O <=> 3-Carboxy-3-hydroxy-4-methylpentanoate | cytosol | 4.2.1.33 | WP_066152567.1 and WP_066218531.1 | -
Valine transaminase | 2-Oxoglutarate + L-Valine <=> 3-Methyl-2-oxobutanoate + L-Glutamate | cytosol | 2.6.1.6 | WP_066167458.1 | -
Isoleucine transaminase | 2-Oxoglutarate + L-Isoleucine <=> (S)-3-Methyl-2-oxopentanoate + L-Glutamate | cytosol | 2.6.1.42 | WP_066167458.1 | -
Leucine transaminase (irreversible) | 4-Methyl-2-oxopentanoate + L-Glutamate => 2-Oxoglutarate + L-Leucine | cytosol | 2.6.1.67 | WP_066167458.1 | -
3-isopropylmalate dehydrogenase | 3-Carboxy-2-hydroxy-4-methylpentanoate + NAD+ => 3-Carboxy-4-methyl-2-oxopentanoate + H+ + NADH | cytosol | 1.1.1.85 | WP_066218466.1 | -
2-Oxo-4-methyl-3-carboxypentanoate decarboxylation | 3-Carboxy-4-methyl-2-oxopentanoate + H+ => 4-Methyl-2-oxopentanoate + CO2 | cytosol | 1.1.1.85 | none (spontaneous) | -
3-isopropylmalate dehydratase | 3-Carboxy-2-hydroxy-4-methylpentanoate <=> 2-Isopropylmaleate + H2O | cytosol | 4.2.1.33 | WP_066152567.1 and WP_066218531.1 | -
L-threonine deaminase | L-Threonine => 2-Oxobutanoate + Ammonium | cytosol | 4.3.1.19 | WP_066221624.1 | -
2-aceto-2-hydroxybutanoate synthase | 2-Oxobutanoate + H+ + Pyruvate => (S)-2-Aceto-2-hydroxybutanoate + CO2 | cytosol | 2.2.1.6 | WP_066157384.1 and WP_066223012.1 | -
Ketol-acid reductoisomerase (2-Acetolactate) | (S)-2-Aceto-2-hydroxybutanoate + H+ + NADPH <=> (R)-2,3-Dihydroxy-3-methylpentanoate + NADP+ | cytosol | 1.1.1.86 | WP_066221523.1 | -
Dihydroxy-acid dehydratase (2,3-dihydroxy-3-methylpentanoate) | (R)-2,3-Dihydroxy-3-methylpentanoate => (S)-3-Methyl-2-oxopentanoate + H2O | cytosol | 4.2.1.9 | WP_066222152.1 | -